One subsystem of Genome-scale model of Yarrowia lipolytica W29 (yhong075-sketch/iyali26_gem), a genome-scale metabolic model of Yarrowia lipolytica: 14 reactions and 18 genes.

- 2 hydrogen peroxide => 2 H2O + oxygen in the cytoplasm. catalase (EC 1.11.1.6), encoded by COBRAProtein227 or YALI1_E41251g or YALI1_F38629g. Rhea 20309, 20310; KEGG R00009; MetaNetX MNXR96455.
- 2 hydrogen peroxide => oxygen + 2 H2O in the peroxisome. catalase (EC 1.11.1.6), encoded by COBRAProtein227 or YALI1_E41251g or YALI1_F38629g. Rhea 20309, 20310; KEGG R00009; MetaNetX MNXR96455.
- H2O + cis-aconitate <=> isocitrate in the mitochondria. cis-aconitate(3-) to isocitrate (EC 4.2.1.3, 4.2.1.-), encoded by YALI1_D11984g or YALI1_E17935g. MetaNetX MNXR173260.
- NAD + THF + L-glycine => NADH + carbon dioxide + 5,10-methylenetetrahydrofolate + ammonium in the mitochondria. glycine cleavage system (EC 1.8.1.4, 2.1.2.10), encoded by COBRAProtein387 and YALI1_F04082g and YALI1_D26360g and COBRAProtein385. MetaNetX MNXR157852.
- isocitrate => glyoxylate + succinate in the cytoplasm. isocitrate lyase (EC 4.1.3.1, 4.1.3.30), encoded by COBRAProtein452 or COBRAProtein453. KEGG R00479; MetaNetX MNXR191123.
- H2O + acetyl-CoA + glyoxylate => coenzyme A + (S)-malate in the cytoplasm. malate synthase (EC 2.3.3.9), encoded by YALI1_D24249g or YALI1_E18927g. Rhea 18181, 18182; KEGG R00472; MetaNetX MNXR188337.
- NAD + (S)-malate <=> NADH + oxaloacetate in the cytoplasm. malate dehydrogenase, cytoplasmic (EC 1.1.1.37), encoded by COBRAProtein481.
- NAD + (S)-malate <=> NADH + oxaloacetate in the mitochondria. malate dehydrogenase (EC 1.1.1.37), encoded by YALI1_D20676g or COBRAProtein481. Rhea 21432, 21433; KEGG R00342; MetaNetX MNXR101439.
- H2O + acetyl-CoA + oxaloacetate => coenzyme A + citrate in the mitochondria. citrate synthase (EC 2.3.3.1, 2.3.3.16, 2.3.3.5), encoded by COBRAProtein34 or COBRAProtein35. MetaNetX MNXR179313.
- oxygen + Glycolate + H+_p+1 => glyoxylate + hydrogen peroxide in the cytoplasm. Glycolate:oxygen 2-oxidoreductase (EC 1.1.3.15), encoded by COBRAProtein1028. Rhea 25311, 25312; KEGG R00475; MetaNetX MNXR100338.
- oxygen + Glycolate => glyoxylate + Hydrogen peroxide in the peroxisome. Glycolate:oxygen 2-oxidoreductase (EC 1.1.3.15), encoded by COBRAProtein1028. MetaNetX MNXR180399.
- acetyl-CoA + H2O + glyoxylate => coenzyme A + (S)-malate in the peroxisome. malate synthase (EC 2.3.3.9), encoded by YALI1_D24249g or YALI1_E18927g. Rhea 18181, 18182; KEGG R00472; MetaNetX MNXR188337.
- NAD + (S)-malate <=> NADH + oxaloacetate in the peroxisome. malate dehydrogenase, peroxisomal (EC 1.1.1.37), encoded by YALI1_D20676g or COBRAProtein481. Rhea 21432, 21433; KEGG R00342; MetaNetX MNXR101439.
- acetyl-CoA + oxaloacetate + H2O => coenzyme A + citrate in the peroxisome. citrate synthase, peroxisomal (EC 2.3.3.1, 2.3.3.16, 2.3.3.5), encoded by COBRAProtein34 or COBRAProtein35. Rhea 16845, 16846; KEGG R00351; MetaNetX MNXR190844.

Genes: COBRAProtein227, YALI1_E41251g, YALI1_F38629g, YALI1_D11984g, YALI1_E17935g, COBRAProtein34, COBRAProtein35, COBRAProtein387, YALI1_F04082g, YALI1_D26360g, COBRAProtein385, COBRAProtein452, COBRAProtein453, YALI1_D20676g, COBRAProtein481, YALI1_D24249g, YALI1_E18927g, COBRAProtein1028

Subsystem: Glyoxylate and dicarboxylate metabolism